Cardiolipin Biosynthesis CL(i-12:0/a-13:0/i-13:0/i-21:0)[rac] (SMP0408335)

Organism: Mus musculus
Category: Metabolite Pathway / Metabolic

Summary
Cardiolipin (CL) is an important component of the inner mitochondrial membrane where it constitutes about 20% of the total lipid composition. It is essential for the optimal function of numerous enzymes that are involved in mitochondrial energy metabolism (Wikipedia). Cardiolipin biosynthesis occurs mainly in the mitochondria, but there also exists an alternative synthesis route for CDP-diacylglycerol that takes place in the endoplasmic reticulum. This second route may supplement this pathway. All membrane-localized enzymes are coloured dark green in the image. First, dihydroxyacetone phosphate (or glycerone phosphate) from glycolysis is used by the cytosolic enzyme glycerol-3-phosphate dehydrogenase [NAD(+)] to synthesize sn-glycerol 3-phosphate. Second, the mitochondrial outer membrane enzyme glycerol-3-phosphate acyltransferase esterifies an acyl-group to the sn-1 position of sn-glycerol 3-phosphate to form 1-acyl-sn-glycerol 3-phosphate (lysophosphatidic acid or LPA). Third, the enzyme 1-acyl-sn-glycerol-3-phosphate acyltransferase converts LPA into phosphatidic acid (PA or 1,2-diacyl-sn-glycerol 3-phosphate) by esterifying an acyl-group to the sn-2 position of the glycerol backbone. PA is then transferred to the inner mitochondrial membrane to continue cardiolipin synthesis. Fourth, magnesium-dependent phosphatidate cytidylyltransferase catalyzes the conversion of PA into CDP-diacylglycerol. Fifth, CDP-diacylglycerol--glycerol-3-phosphate 3-phosphatidyltransferase synthesizes phosphatidylglycerophosphate (PGP). Sixth, phosphatidylglycerophosphatase and protein-tyrosine phosphatase dephosphorylates PGP to form phosphatidylglycerol (PG). Last, cardiolipin synthase catalyzes the synthesis of cardiolipin by transferring a phosphatidyl group from a second CDP-diacylglycerol to PG. It requires a divalent metal cation cofactor.

References
PMID 3027100, PMID 3755721, PMID 3015943, PMID 1721057, PMID 16682971, PMID 16141072